HEPARAN SULFATE DEGRADATION in an organism or community that the file does not name
Subsystem of reduced_model_S10 (LewisLabUCSD/iCHO3K), a genome-scale metabolic model of an organism or community that the file does not name. It holds 27 reactions and 8 genes.

- h2o + heparan sulfate proteoglycan => protein-linked serine residue (glycosaminoglycan attachment site) + heparan sulfate, free chain in the lysosome. heparan sulfate proteoglycan protease, lysosome (endosome), no gene assigned.
- h2o + heparan sulfate, free chain <=> H+ + sulfate + heparan sulfate, degradation product 1 in the lysosome. N-acetylglucosamine-6-sulfatase, lysosomal, encoded by Gns.
- h2o + heparan sulfate, degradation product 1 => H+ + sulfate + heparan sulfate, degradation product 2 in the lysosome. heparan-N-sulfatase, lysosomal, encoded by Sgsh.
- acetyl-coa [cytosol] + heparan sulfate, degradation product 2 [lysosome] => CoA [cytosol] + H+ [lysosome] + heparan sulfate, degradation product 3 [lysosome]. heparan-glucosaminide N-acetyltransferase, lysosomal, encoded by Hgsnat.
- h2o + heparan sulfate, degradation product 3 => n-acetyl-d-glucosamine + heparan sulfate, degradation product 4 in the lysosome. alpha-N-acetylglucosaminidase, lysosomal, encoded by Naglu.
- h2o + heparan sulfate, degradation product 4 => l-iduronate + heparan sulfate, degradation product 5 in the lysosome. alpha-L-iduronidase, lysosomal, encoded by Idua.
- h2o + heparan sulfate, degradation product 5 <=> H+ + sulfate + heparan sulfate, degradation product 6 in the lysosome. N-acetylglucosamine-6-sulfatase, lysosomal, encoded by Gns.
- h2o + heparan sulfate, degradation product 6 => H+ + sulfate + heparan sulfate, degradation product 7 in the lysosome. heparan-N-sulfatase, lysosomal, encoded by Sgsh.
- acetyl-coa [cytosol] + heparan sulfate, degradation product 7 [lysosome] => CoA [cytosol] + H+ [lysosome] + heparan sulfate, degradation product 8 [lysosome]. heparan-glucosaminide N-acetyltransferase, lysosomal, encoded by Hgsnat.
- h2o + heparan sulfate, degradation product 8 => n-acetyl-d-glucosamine + heparan sulfate, degradation product 9 in the lysosome. alpha-N-acetylglucosaminidase, lysosomal, encoded by Naglu.
- h2o + heparan sulfate, degradation product 9 => d-glucuronate + heparan sulfate, degradation product 10 in the lysosome. beta-glucuronidase, lysosomal, encoded by Hpse or Gusb.
- h2o + heparan sulfate, degradation product 10 <=> H+ + sulfate + heparan sulfate, degradation product 11 in the lysosome. N-acetylglucosamine-3-sulfatase, lysosomal, no gene assigned.
- h2o + heparan sulfate, degradation product 11 <=> H+ + sulfate + heparan sulfate, degradation product 12 in the lysosome. N-acetylglucosamine-6-sulfatase, lysosomal, encoded by Gns.
- h2o + heparan sulfate, degradation product 12 => H+ + sulfate + heparan sulfate, degradation product 13 in the lysosome. heparan-N-sulfatase, lysosomal, encoded by Sgsh.
- acetyl-coa [cytosol] + heparan sulfate, degradation product 13 [lysosome] => CoA [cytosol] + H+ [lysosome] + heparan sulfate, degradation product 14 [lysosome]. heparan-glucosaminide N-acetyltransferase, lysosomal, encoded by Hgsnat.
- h2o + heparan sulfate, degradation product 14 => n-acetyl-d-glucosamine + heparan sulfate, degradation product 15 in the lysosome. alpha-N-acetylglucosaminidase, lysosomal, encoded by Naglu.
- h2o + heparan sulfate, degradation product 15 => H+ + sulfate + heparan sulfate, degradation product 16 in the lysosome. iduronate-2-sulfatase, lysosomal, encoded by Ids.
- h2o + heparan sulfate, degradation product 16 => l-iduronate + heparan sulfate, degradation product 17 in the lysosome. alpha-L-iduronidase, lysosomal, encoded by Idua.
- h2o + heparan sulfate, degradation product 17 <=> H+ + sulfate + heparan sulfate, degradation product 18 in the lysosome. N-acetylglucosamine-3-sulfatase, lysosomal, no gene assigned.
- h2o + heparan sulfate, degradation product 18 => H+ + sulfate + heparan sulfate, degradation product 19 in the lysosome. heparan-N-sulfatase, lysosomal, encoded by Sgsh.
- acetyl-coa [cytosol] + heparan sulfate, degradation product 19 [lysosome] => CoA [cytosol] + H+ [lysosome] + heparan sulfate, degradation product 20 [lysosome]. heparan-glucosaminide N-acetyltransferase, lysosomal, encoded by Hgsnat.
- h2o + heparan sulfate, degradation product 20 => n-acetyl-d-glucosamine + heparan sulfate, degradation product 21 in the lysosome. alpha-N-acetylglucosaminidase, lysosomal, encoded by Naglu.
- h2o + heparan sulfate, degradation product 21 => H+ + sulfate + heparan sulfate, degradation product 22 in the lysosome. iduronate-2-sulfatase, lysosomal, encoded by Ids.
- h2o + heparan sulfate, degradation product 22 => l-iduronate + heparan sulfate, degradation product 23 in the lysosome. alpha-L-iduronidase, lysosomal, encoded by Idua.
- h2o + heparan sulfate, degradation product 23 <=> H+ + sulfate + heparan sulfate, degradation product 24 in the lysosome. N-acetylglucosamine-3-sulfatase, lysosomal, no gene assigned.
- h2o + heparan sulfate, degradation product 24 => n-acetyl-d-glucosamine + heparan sulfate, degradation product 25 in the lysosome. alpha-N-acetylglucosaminidase, lysosomal, encoded by Naglu.
- 3 h2o + heparan sulfate, degradation product 25 => 2 d-galactose + d-glucuronate + aldehydo-d-xylose in the lysosome. degradation of proteoglycan linkage region, lysosomal, no gene assigned.